CMP-8-amino-3,8-dideoxy-D-manno-octulosonate biosynthesis in Klebsiella variicola
Subsystem of Klebsiella_variicola_Metacyc (JunGeng/Microbiota-D3), a genome-scale metabolic model of Klebsiella variicola. It holds 3 reactions and 4 genes.

reaction | equation | compartment | EC | gene rule | PMID
3-deoxy-D-manno-octulosonate 8-phosphate synthase;3-deoxy-8-phosphooctulonate synthase | D-arabinofuranose 5-phosphate + phosphoenolpyruvate + H2O → 3-deoxy-D-manno-octulosonate 8-phosphate + phosphate | system | 2.5.1.55 | WP_002910393.1 | -
3-deoxy-D-manno-octulosonate 8-phosphate phosphatase | 3-deoxy-D-manno-octulosonate 8-phosphate + H2O → 3-deoxy-alpha-D-manno-2-octulosonate + phosphate | system | 3.1.3.45 | WP_008806650.1 | -
arabinose-5-phosphate isomerase;D-arabinose 5-phosphate isomerase | aldehydo-D-arabinose 5-phosphate ⇌ D-ribulose 5-phosphate | system | 5.3.1.13 | WP_008806164.1 or WP_012540468.1 | -